A KEGG organism pathway
Organism: Ascidia mentula (solitary sea squirt)
Projected from a reference pathway through KEGG orthologs, so not all of it need apply to this organism.
Only part of this genome's gene assignments is listed here.

[Reactions]
Deamino-NAD+ => NAD+. ATP + Deamino-NAD+ + L-Glutamine + H2O <=> AMP + Diphosphate + NAD+ + L-Glutamate (R00257, EC 6.3.5.1). Catalysed by NAD+ synthase (glutamine-hydrolysing): LOC145896622 (145896622), LOC145901662 (145901662).
UDP-glucose => UDP-glucuronate. UDP-glucose + H2O + 2 NAD+ <=> UDP-glucuronate + 2 NADH + 2 H+ (R00286, EC 1.1.1.22). Catalysed by UDPglucose 6-dehydrogenase: LOC145912308 (145912308).
D-Ribose 5-phosphate + D-Glyceraldehyde 3-phosphate + L-Glutamine => Pyridoxal phosphate. D-Ribose 5-phosphate + D-Glyceraldehyde 3-phosphate + L-Glutamine <=> Pyridoxal phosphate + L-Glutamate + 3 H2O + Orthophosphate (R10089, EC 4.3.3.6). Catalysed by pyridoxal 5'-phosphate synthase pdxS subunit: LOC145894844 (145894844).
Enzyme N6-(dihydrolipoyl)lysine <=> Enzyme N6-(lipoyl)lysine. Enzyme N6-(dihydrolipoyl)lysine + NAD+ <=> Enzyme N6-(lipoyl)lysine + NADH + H+ (R07618, EC 1.8.1.4). Catalysed by dihydrolipoyl dehydrogenase: LOC145903993 (145903993).
L-Methionine => S-Adenosyl-L-methionine. Orthophosphate + Diphosphate + S-Adenosyl-L-methionine <=> ATP + L-Methionine + H2O (R00177, EC 2.5.1.6). Catalysed by S-adenosylmethionine synthetase: LOC145896104 (145896104).

Name of this pathway: Biosynthesis of cofactors - Ascidia mentula (solitary sea squirt)
KEGG pathway amen01240
Class: Pathway map
